L-lysine degradation VI in an organism or community that the file does not name
Subsystem of Leptolyngbya_sp.O-77 (paromita98/RECONSTRUCTION-OF-GENOME-SCALE-METABOLIC-MODEL), a genome-scale metabolic model of an organism or community that the file does not name. It holds 3 reactions.

- PPi + alpha-Aminoadipoyl-C6-AMP => ATP + L-2-Aminoadipate in the cytosol. L-2-Aminoadipate-6-semialdehyde:NAD(P)+ 6-oxidoreductase (EC 1.2.1.31), no gene assigned.
- H2O + NAD + 2-Aminoadipate 6-semialdehyde <=> 2 H+ + NADH + L-2-Aminoadipate in the cytosol. L-2-Aminoadipate-6-semialdehyde:NAD+ 6-oxidoreductase (EC 1.2.1.31), no gene assigned.
- H2O + NADP + 2-Aminoadipate 6-semialdehyde <=> 2 H+ + NADPH + L-2-Aminoadipate in the cytosol. L-2-Aminoadipate-6-semialdehyde:NADP+ 6-oxidoreductase (EC 1.2.1.31), no gene assigned.